# Biosynthesis of cofactors - Brucella abortus bv. 6 870 (part 2 of 2)
KEGG pathway babr01240
Organism: Brucella abortus bv. 6 870 (Prokaryotes > Bacteria > Alphaproteobacteria > Brucella)
Derived from the reference map by orthology, which does not show that the pathway is active here.

Riboflavin biosynthesis, plants and bacteria, GTP => riboflavin/FMN/FAD (module M00125, partly present)
Step 5: New starting compound: D-Ribulose 5-phosphate => L-3,4-Dihydroxybutan-2-one 4-phosphate. D-Ribulose 5-phosphate <=> L-3,4-Dihydroxybutan-2-one 4-phosphate + Formate (R07281, EC 4.1.99.12). Catalysed by 3,4-dihydroxy 2-butanone 4-phosphate synthase / GTP cyclohydrolase II: ribB.
Step 6: 5-Amino-6-(1-D-ribitylamino)uracil + L-3,4-Dihydroxybutan-2-one 4-phosphate => 6,7-Dimethyl-8-(D-ribityl)lumazine. 5-Amino-6-(1-D-ribitylamino)uracil + L-3,4-Dihydroxybutan-2-one 4-phosphate <=> 6,7-Dimethyl-8-(D-ribityl)lumazine + 2 H2O + Orthophosphate (R04457, EC 2.5.1.78). Catalysed by 6,7-dimethyl-8-ribityllumazine synthase: ribH (DO74_1103), ribH2 (DO74_2938).
Step 7: 6,7-Dimethyl-8-(D-ribityl)lumazine => Riboflavin. 2 6,7-Dimethyl-8-(D-ribityl)lumazine <=> Riboflavin + 5-Amino-6-(1-D-ribitylamino)uracil (R00066, EC 2.5.1.9). Catalysed by riboflavin synthase: ribE (DO74_1104).
Step 8: Riboflavin => FMN. ATP + Riboflavin <=> ADP + FMN (R00549, EC 2.7.1.26). Catalysed by riboflavin kinase / FMN adenylyltransferase: ribF (DO74_2258).
Step 9: FMN => FAD. ATP + FMN <=> Diphosphate + FAD (R00161, EC 2.7.7.2). Catalysed by riboflavin kinase / FMN adenylyltransferase: ribF.

Pimeloyl-ACP biosynthesis, BioC-BioH pathway, malonyl-ACP => pimeloyl-ACP (module M00572, partly present)
Step 1: Malonyl-[acyl-carrier protein] => Malonyl-[acp] methyl ester. Reaction R09543. No gene is listed for this step.
Step 2: Malonyl-[acp] methyl ester => 3-Ketoglutaryl-[acp] methyl ester. Malonyl-[acp] methyl ester + Malonyl-[acyl-carrier protein] <=> 3-Ketoglutaryl-[acp] methyl ester + CO2 + Acyl-carrier protein (R10115, EC 2.3.1.179, 2.3.1.41). Catalysed by 3-oxoacyl-[acyl-carrier-protein] synthase I: DO74_1874; 3-oxoacyl-[acyl-carrier-protein] synthase II: DO74_1023, DO74_1024, fabF (DO74_1394).
Step 3: 3-Ketoglutaryl-[acp] methyl ester => 3-Hydroxyglutaryl-[acp] methyl ester. 3-Ketoglutaryl-[acp] methyl ester + NADPH + H+ <=> 3-Hydroxyglutaryl-[acp] methyl ester + NADP+ (R10116, EC 1.1.1.100). Catalysed by 3-oxoacyl-[acyl-carrier protein] reductase: fabG (DO74_1396), DO74_2096, DO74_2412, DO74_2634, DO74_2863.
Step 4: 3-Hydroxyglutaryl-[acp] methyl ester => Enoylglutaryl-[acp] methyl ester. 3-Hydroxyglutaryl-[acp] methyl ester <=> Enoylglutaryl-[acp] methyl ester + H2O (R10117, EC 4.2.1.59). Catalysed by 3-hydroxyacyl-[acyl-carrier-protein] dehydratase: fabZ (DO74_734).
Step 5: Enoylglutaryl-[acp] methyl ester => Glutaryl-[acp] methyl ester. Enoylglutaryl-[acp] methyl ester + NADPH + H+ <=> Glutaryl-[acp] methyl ester + NADP+ (R10118, EC 1.3.1.10). Catalysed by enoyl-[acyl-carrier protein] reductase I: DO74_1431, DO74_1875.
Step 6: Glutaryl-[acp] methyl ester => 3-Ketopimeloyl-[acp] methyl ester. Glutaryl-[acp] methyl ester + Malonyl-[acyl-carrier protein] <=> 3-Ketopimeloyl-[acp] methyl ester + CO2 + Acyl-carrier protein (R10119, EC 2.3.1.179, 2.3.1.41). Catalysed by 3-oxoacyl-[acyl-carrier-protein] synthase I: DO74_1874; 3-oxoacyl-[acyl-carrier-protein] synthase II: DO74_1023, DO74_1024, fabF.
Step 7: 3-Ketopimeloyl-[acp] methyl ester => 3-Hydroxypimeloyl-[acp] methyl ester. 3-Ketopimeloyl-[acp] methyl ester + NADPH + H+ <=> 3-Hydroxypimeloyl-[acp] methyl ester + NADP+ (R10120, EC 1.1.1.100). Catalysed by 3-oxoacyl-[acyl-carrier protein] reductase: fabG, DO74_2096, DO74_2412, DO74_2634, DO74_2863.
Step 8: 3-Hydroxypimeloyl-[acp] methyl ester => Enoylpimeloyl-[acp] methyl ester. 3-Hydroxypimeloyl-[acp] methyl ester <=> Enoylpimeloyl-[acp] methyl ester + H2O (R10121, EC 4.2.1.59). Catalysed by 3-hydroxyacyl-[acyl-carrier-protein] dehydratase: fabZ.
Step 9: Enoylpimeloyl-[acp] methyl ester => Pimeloyl-[acyl-carrier protein] methyl ester. Enoylpimeloyl-[acp] methyl ester + NADPH + H+ <=> Pimeloyl-[acyl-carrier protein] methyl ester + NADP+ (R10122, EC 1.3.1.10). Catalysed by enoyl-[acyl-carrier protein] reductase I: DO74_1431, DO74_1875.
Step 10: Pimeloyl-[acyl-carrier protein] methyl ester => Pimeloyl-[acyl-carrier protein]. Reaction R09725. No gene is listed for this step.

Ubiquinone biosynthesis, O2-independent, prokaryotes, chorismate (+ polyprenyl-PP) => ubiquinol (module M00989, partly present)
Step 1: Chorismate <=> 4-Hydroxybenzoate. Reaction R01302. No gene is listed for this step.
Step 2: 4-Hydroxybenzoate + all-trans-Polyprenyl diphosphate => 4-Hydroxy-3-polyprenylbenzoate. all-trans-Polyprenyl diphosphate + 4-Hydroxybenzoate <=> 4-Hydroxy-3-polyprenylbenzoate + Diphosphate (R05000, EC 2.5.1.39). Catalysed by 4-hydroxybenzoate polyprenyltransferase: ubiA (DO74_1435).
Step 3: 4-Hydroxy-3-polyprenylbenzoate => 2-Polyprenylphenol. 2-Polyprenylphenol + CO2 <=> 4-Hydroxy-3-polyprenylbenzoate (R04985, EC 4.1.1.98). Catalysed by 4-hydroxy-3-polyprenylbenzoate decarboxylase: ubiD (DO74_2173); flavin prenyltransferase: DO74_2172.
Step 4: 2-Polyprenylphenol => 2-Polyprenyl-6-hydroxyphenol. 2-Polyprenylphenol + Prephenate + Acceptor <=> 2-Polyprenyl-6-hydroxyphenol + Phenylpyruvate + CO2 + Reduced acceptor (R13439, EC 1.97.1.15). Catalysed by 2-(all-trans-polyprenyl)phenol 6-hydroxylase (prephenate) UbiU: DO74_2176; 2-(all-trans-polyprenyl)phenol 6-hydroxylase (prephenate) UbiV: DO74_2177.
Step 5: 2-Polyprenyl-6-hydroxyphenol => 2-Polyprenyl-6-methoxyphenol. 2-Polyprenyl-6-hydroxyphenol + S-Adenosyl-L-methionine <=> 2-Polyprenyl-6-methoxyphenol + S-Adenosyl-L-homocysteine (R08769, EC 2.1.1.222). Catalysed by 2-polyprenyl-6-hydroxyphenyl methylase / 3-demethylubiquinone-9 3-methyltransferase: ubiG (DO74_69).
Step 6: 2-Polyprenyl-6-methoxyphenol => 2-Methoxy-6-all-trans-polyprenyl-1,4-benzoquinol. 2-Polyprenyl-6-methoxyphenol + Prephenate + Acceptor <=> 2-Methoxy-6-all-trans-polyprenyl-1,4-benzoquinol + Phenylpyruvate + CO2 + Reduced acceptor (R13440, EC 1.97.1.15). Catalysed by 2-(all-trans-polyprenyl)phenol 6-hydroxylase (prephenate) UbiU: DO74_2176; 2-(all-trans-polyprenyl)phenol 6-hydroxylase (prephenate) UbiV: DO74_2177.
Step 7: 2-Methoxy-6-all-trans-polyprenyl-1,4-benzoquinol => 5-Methoxy-2-methyl-3-(all-trans-polyprenyl)benzene-1,4-diol. S-Adenosyl-L-methionine + 2-Methoxy-6-all-trans-polyprenyl-1,4-benzoquinol <=> S-Adenosyl-L-homocysteine + 5-Methoxy-2-methyl-3-(all-trans-polyprenyl)benzene-1,4-diol (R09737, EC 2.1.1.201). Catalysed by demethylmenaquinone methyltransferase / 2-methoxy-6-polyprenyl-1,4-benzoquinol methylase: DO74_2585.
Step 8: 5-Methoxy-2-methyl-3-(all-trans-polyprenyl)benzene-1,4-diol => 3-Demethylubiquinol. 5-Methoxy-2-methyl-3-(all-trans-polyprenyl)benzene-1,4-diol + Prephenate + Acceptor <=> 3-Demethylubiquinol + Phenylpyruvate + CO2 + Reduced acceptor (R13441, EC 1.97.1.15). Catalysed by 2-(all-trans-polyprenyl)phenol 6-hydroxylase (prephenate) UbiU: DO74_2176; 2-(all-trans-polyprenyl)phenol 6-hydroxylase (prephenate) UbiV: DO74_2177.
Step 9: 3-Demethylubiquinol => Ubiquinol. S-Adenosyl-L-methionine + 3-Demethylubiquinol <=> S-Adenosyl-L-homocysteine + Ubiquinol (R12657, EC 2.1.1.64). Catalysed by 2-polyprenyl-6-hydroxyphenyl methylase / 3-demethylubiquinone-9 3-methyltransferase: ubiG.

De novo pyrimidine biosynthesis, glutamine (+ PRPP) => UMP (module M00051, partly present)
Step 1: L-Glutamine => Carbamoyl phosphate. 2 ATP + L-Glutamine + HCO3- + H2O <=> 2 ADP + Orthophosphate + L-Glutamate + Carbamoyl phosphate (R00575, EC 6.3.5.5). Catalysed by carbamoyl-phosphate synthase large subunit: carB (DO74_421); carbamoyl-phosphate synthase small subunit: carA (DO74_425).
Step 2: Carbamoyl phosphate => N-Carbamoyl-L-aspartate. Carbamoyl phosphate + L-Aspartate <=> Orthophosphate + N-Carbamoyl-L-aspartate (R01397, EC 2.1.3.2). Catalysed by aspartate carbamoyltransferase catalytic subunit: pyrB (DO74_3027).
Step 3: N-Carbamoyl-L-aspartate => (S)-Dihydroorotate. (S)-Dihydroorotate + H2O <=> N-Carbamoyl-L-aspartate (R01993, EC 3.5.2.3). Catalysed by dihydroorotase: pyrC (DO74_1201), pyrC (DO74_3026).
Step 4: (S)-Dihydroorotate => Orotate. (S)-Dihydroorotate + Quinone <=> Orotate + Hydroquinone (R01868, EC 1.3.5.2). Catalysed by dihydroorotate dehydrogenase: pyrD (DO74_1527).
Step 5: Orotate + 5-Phospho-alpha-D-ribose 1-diphosphate => Orotidine 5'-phosphate. Orotidine 5'-phosphate + Diphosphate <=> Orotate + 5-Phospho-alpha-D-ribose 1-diphosphate (R01870, EC 2.4.2.10). Catalysed by orotate phosphoribosyltransferase: pyrE (DO74_1215).
Step 6: Orotidine 5'-phosphate => UMP. Orotidine 5'-phosphate <=> UMP + CO2 (R00965, EC 4.1.1.23). Catalysed by orotidine-5'-phosphate decarboxylase: pyrF (DO74_1914).

Pyridoxal phosphate biosynthesis, erythrose-4P => pyridoxal-P (module M00124, partly present)
Step 1: D-Erythrose 4-phosphate <=> 4-Phospho-D-erythronate. Reaction R01825. No gene is listed for this step.
Step 2: 4-Phospho-D-erythronate <=> 2-Oxo-3-hydroxy-4-phosphobutanoate. Reaction R04210. No gene is listed for this step.
Step 3: 2-Oxo-3-hydroxy-4-phosphobutanoate <=> O-Phospho-4-hydroxy-L-threonine. O-Phospho-4-hydroxy-L-threonine + 2-Oxoglutarate <=> 2-Oxo-3-hydroxy-4-phosphobutanoate + L-Glutamate (R05085, EC 2.6.1.52). Catalysed by phosphoserine aminotransferase: DO74_236.
Step 4: O-Phospho-4-hydroxy-L-threonine => 2-Amino-3-oxo-4-phosphonooxybutyrate. O-Phospho-4-hydroxy-L-threonine + NAD+ <=> 2-Amino-3-oxo-4-phosphonooxybutyrate + NADH + H+ (R05681, EC 1.1.1.262). Catalysed by 4-hydroxythreonine-4-phosphate dehydrogenase: pdxA (DO74_1186).
Step 5: 2-Amino-3-oxo-4-phosphonooxybutyrate => 3-Amino-2-oxopropyl phosphate. 2-Amino-3-oxo-4-phosphonooxybutyrate <=> 3-Amino-2-oxopropyl phosphate + CO2 (R07406, EC 1.1.1.262). Catalysed by 4-hydroxythreonine-4-phosphate dehydrogenase: pdxA.
Step 6: 3-Amino-2-oxopropyl phosphate => Pyridoxine phosphate. 3-Amino-2-oxopropyl phosphate + 1-Deoxy-D-xylulose 5-phosphate <=> Pyridoxine phosphate + Orthophosphate + 2 H2O (R05838, EC 2.6.99.2). Catalysed by pyridoxine 5-phosphate synthase: pdxJ (DO74_518).
Step 7: Pyridoxine phosphate => Pyridoxal phosphate. Pyridoxine phosphate + Oxygen <=> Hydrogen peroxide + Pyridoxal phosphate (R00278, EC 1.4.3.5). Catalysed by pyridoxamine 5'-phosphate oxidase: pdxH (DO74_1434).

C1-unit interconversion, prokaryotes (module M00140, partly present)
Step 1: Tetrahydrofolate => 5,10-Methylenetetrahydrofolate. 5,10-Methylenetetrahydrofolate + Glycine + H2O <=> Tetrahydrofolate + L-Serine (R00945, EC 2.1.2.1). Catalysed by glycine hydroxymethyltransferase: DO74_1107.
Step 2: 5,10-Methylenetetrahydrofolate <=> 5,10-Methenyltetrahydrofolate. 5,10-Methylenetetrahydrofolate + NADP+ <=> 5,10-Methenyltetrahydrofolate + NADPH (R01220, EC 1.5.1.5). Catalysed by methylenetetrahydrofolate dehydrogenase (NADP+) / methenyltetrahydrofolate cyclohydrolase: DO74_2859.
Step 3: 5,10-Methenyltetrahydrofolate <=> 10-Formyltetrahydrofolate. 5,10-Methenyltetrahydrofolate + H2O <=> 10-Formyltetrahydrofolate + H+ (R01655, EC 3.5.4.9). Catalysed by methylenetetrahydrofolate dehydrogenase (NADP+) / methenyltetrahydrofolate cyclohydrolase: DO74_2859.
Step 4: 10-Formyltetrahydrofolate => Tetrahydrofolate. Reaction R00943. No gene is listed for this step.

Pantothenate biosynthesis, valine/L-aspartate => pantothenate (module M00119, partly present)
Step 1: L-Valine <=> 3-Methyl-2-oxobutanoic acid. L-Valine + 2-Oxoglutarate <=> 3-Methyl-2-oxobutanoic acid + L-Glutamate (R01214, EC 2.6.1.42). Catalysed by branched-chain amino acid aminotransferase: DO74_2963.
Step 2: 3-Methyl-2-oxobutanoic acid => 2-Dehydropantoate. 5,10-Methylenetetrahydrofolate + 3-Methyl-2-oxobutanoic acid + H2O <=> Tetrahydrofolate + 2-Dehydropantoate (R01226, EC 2.1.2.11). Catalysed by 3-methyl-2-oxobutanoate hydroxymethyltransferase: panB (DO74_1510).
Step 3: 2-Dehydropantoate => (R)-Pantoate. Reaction R02472. No gene is listed for this step.
Step 4: New starting compound: L-Aspartate => beta-Alanine. Reaction R00489. No gene is listed for this step.
Step 5: (R)-Pantoate + beta-Alanine => Pantothenate. ATP + (R)-Pantoate + beta-Alanine <=> AMP + Diphosphate + Pantothenate (R02473, EC 6.3.2.1). Catalysed by pantoate--beta-alanine ligase: panC (DO74_1511).

Further reactions
  1-Deoxy-D-xylulose 5-phosphate + Iminoglycine + Thiocarboxy-[sulfur-carrier protein] => 2-[(2R,5Z)-2-Carboxy-4-methylthiazol-5(2H)-ylidene]ethyl phosphate. 1-Deoxy-D-xylulose 5-phosphate + Iminoglycine + Thiocarboxy-[sulfur-carrier protein] <=> 2-[(2R,5Z)-2-Carboxy-4-methylthiazol-5(2H)-ylidene]ethyl phosphate + Sulfur-carrier protein + 2 H2O (R10247, EC 2.8.1.10). Catalysed by thiazole synthase: DO74_1655.
  4-Amino-2-methyl-5-(phosphooxymethyl)pyrimidine => 4-Amino-5-hydroxymethyl-2-methylpyrimidine diphosphate. ATP + 4-Amino-2-methyl-5-(phosphooxymethyl)pyrimidine <=> ADP + 4-Amino-5-hydroxymethyl-2-methylpyrimidine diphosphate (R04509, EC 2.7.4.7). Catalysed by hydroxymethylpyrimidine/phosphomethylpyrimidine kinase: thiD (DO74_1652).
  4-Amino-5-hydroxymethyl-2-methylpyrimidine diphosphate + 2-(2-Carboxy-4-methylthiazol-5-yl)ethyl phosphate => Thiamin monophosphate. 4-Amino-5-hydroxymethyl-2-methylpyrimidine diphosphate + 2-(2-Carboxy-4-methylthiazol-5-yl)ethyl phosphate <=> Thiamin monophosphate + Diphosphate + CO2 (R10712, EC 2.5.1.3). Catalysed by thiamine-phosphate pyrophosphorylase: thiE (DO74_1656), DO74_217.
  Demethylmenaquinol => Menaquinol. Demethylmenaquinol + S-Adenosyl-L-methionine <=> Menaquinol + S-Adenosyl-L-homocysteine (R09736, EC 2.1.1.163). Catalysed by demethylmenaquinone methyltransferase / 2-methoxy-6-polyprenyl-1,4-benzoquinol methylase: DO74_2585.
  2-Polyprenyl-6-methoxyphenol => 2-Methoxy-6-all-trans-polyprenyl-1,4-benzoquinol. 2-Polyprenyl-6-methoxyphenol + Oxygen <=> 2-Methoxy-6-all-trans-polyprenyl-1,4-benzoquinol + H2O (R12658, EC 1.14.13.-). Catalysed by 2-octaprenyl-6-methoxyphenol hydroxylase: DO74_3053, DO74_46.
  Coproporphyrin III => Fe-coproporphyrin III. Fe-coproporphyrin III + 2 H+ <=> Coproporphyrin III + Fe2+ (R11329, EC 4.99.1.9). Catalysed by protoporphyrin/coproporphyrin ferrochelatase: hemH.
  Nicotinate D-ribonucleotide => Deamino-NAD+. ATP + Nicotinate D-ribonucleotide <=> Diphosphate + Deamino-NAD+ (R03005, EC 2.7.7.18). Catalysed by nicotinate-nucleotide adenylyltransferase: nadD (DO74_100).
  Deamino-NAD+ => NAD+. ATP + Deamino-NAD+ + Ammonia <=> AMP + Diphosphate + NAD+ (R00189, EC 6.3.1.5). Catalysed by NAD+ synthase: nadE (DO74_870).
  Glycine => Iminoglycine. Glycine + Oxygen <=> Iminoglycine + Hydrogen peroxide (R07463, EC 1.4.3.19). Catalysed by glycine oxidase: thiO (DO74_1653).
  Glycine => 5-Aminolevulinate. Succinyl-CoA + Glycine <=> 5-Aminolevulinate + CoA + CO2 (R00830, EC 2.3.1.37). Catalysed by 5-aminolevulinate synthase: hemA (DO74_1520).
  Sirohydrochlorin => Siroheme. Siroheme + 2 H+ <=> Fe2+ + Sirohydrochlorin (R02864, EC 4.99.1.4). Catalysed by uroporphyrin-III C-methyltransferase / precorrin-2 dehydrogenase / sirohydrochlorin ferrochelatase: cobA.
  D-Glucose 1-phosphate => UDP-glucose. UTP + D-Glucose 1-phosphate <=> Diphosphate + UDP-glucose (R00289, EC 2.7.7.9). Catalysed by UTP--glucose-1-phosphate uridylyltransferase: galU (DO74_2375).
  UDP-glucose => UDP-glucuronate. UDP-glucose + H2O + 2 NAD+ <=> UDP-glucuronate + 2 NADH + 2 H+ (R00286, EC 1.1.1.22). Catalysed by UDPglucose 6-dehydrogenase: DO74_3079.
  Thiamin monophosphate => Thiamine. Thiamin monophosphate + H2O <=> Thiamine + Orthophosphate (R02135, EC 3.1.3.1). Catalysed by alkaline phosphatase: phoA.
  Thiamine => Thiamin diphosphate. ATP + Thiamine <=> AMP + Thiamin diphosphate (R00619, EC 2.7.6.2). Catalysed by thiamine pyrophosphokinase: DO74_173.
  3-Aminopropanal => beta-Alanine. 3-Aminopropanal + NAD+ + H2O <=> beta-Alanine + NADH + H+ (R00904, EC 1.2.1.3). Catalysed by aldehyde dehydrogenase (NAD+): DO74_1665, DO74_2633, aldA (DO74_2958).
  8-Amino-7-(carboxyamino)nonanoate => Dethiobiotin. 8-Amino-7-(carboxyamino)nonanoate + ATP <=> Dethiobiotin + ADP + Orthophosphate (R12934, EC 6.3.3.3). Catalysed by dethiobiotin synthetase: bioD.
  Chorismate => 4-Amino-4-deoxychorismate. Chorismate + L-Glutamine <=> 4-Amino-4-deoxychorismate + L-Glutamate (R01716, EC 2.6.1.85). Catalysed by para-aminobenzoate synthetase component I: pabB (DO74_2366).
  4-Amino-4-deoxychorismate => 4-Aminobenzoate. 4-Amino-4-deoxychorismate <=> 4-Aminobenzoate + Pyruvate (R05553, EC 4.1.3.38). Catalysed by 4-amino-4-deoxychorismate lyase: DO74_2367.
  Phylloquinone => Phylloquinol. Phylloquinone + NADH + H+ <=> Phylloquinol + NAD+ (R03816, EC 1.6.5.2). Catalysed by NAD(P)H dehydrogenase (quinone): wrbA (DO74_837).
  Heme => Heme O. Heme + H2O + trans,trans-Farnesyl diphosphate <=> Heme O + Diphosphate (R07411, EC 2.5.1.141). Catalysed by heme o synthase: cyoE (DO74_1386).
  Heme O => Heme A. Heme O + H2O + 2 Acceptor <=> Heme A + 2 Reduced acceptor (R07412, EC 1.17.99.9). Catalysed by heme a synthase: DO74_1086.
  GTP => 7,8-Dihydroneopterin 3'-triphosphate. GTP + H2O <=> 7,8-Dihydroneopterin 3'-triphosphate + Formate (R00424, EC 3.5.4.16). Catalysed by GTP cyclohydrolase IA: folE.
  7,8-Dihydroneopterin 3'-triphosphate => 6-Pyruvoyltetrahydropterin. 7,8-Dihydroneopterin 3'-triphosphate <=> 6-Pyruvoyltetrahydropterin + Triphosphate (R04286, EC 4.2.3.12). Catalysed by 6-pyruvoyltetrahydropterin/6-carboxytetrahydropterin synthase: queD (DO74_2066).
  4-Methyl-5-(2-phosphooxyethyl)thiazole + 4-Amino-5-hydroxymethyl-2-methylpyrimidine diphosphate => Thiamin monophosphate. 4-Amino-5-hydroxymethyl-2-methylpyrimidine diphosphate + 4-Methyl-5-(2-phosphooxyethyl)thiazole <=> Diphosphate + Thiamin monophosphate (R03223, EC 2.5.1.3). Catalysed by thiamine-phosphate pyrophosphorylase: thiE, DO74_217.
  Menaquinone => Menaquinol. Menaquinone + H+ + NADH <=> Menaquinol + NAD+ (R02964, EC 1.6.5.2). Catalysed by NAD(P)H dehydrogenase (quinone): wrbA.
  NAD+ => NADP+. ATP + NAD+ <=> ADP + NADP+ (R00104, EC 2.7.1.23). Catalysed by NAD+ kinase: DO74_946.
  Dihydrofolate <=> Folate. Dihydrofolate + NAD+ <=> Folate + NADH + H+ (R02235, EC 1.5.1.3). Catalysed by dihydrofolate reductase: DO74_506.
  Folate => Tetrahydrofolate. Tetrahydrofolate + 2 NAD+ <=> Folate + 2 NADH + 2 H+ (R00937, EC 1.5.1.3). Catalysed by dihydrofolate reductase: DO74_506.
  Tetrahydrofolate <=> THF-L-glutamate. ATP + Tetrahydrofolate + L-Glutamate <=> ADP + Orthophosphate + THF-L-glutamate (R00942, EC 6.3.2.17). Catalysed by dihydrofolate synthase / folylpolyglutamate synthase: folC.
  Folate => Tetrahydrofolate. Tetrahydrofolate + 2 NADP+ <=> Folate + 2 NADPH + 2 H+ (R00940, EC 1.5.1.3). Catalysed by dihydrofolate reductase: DO74_506.
  Dihydrofolate <=> Folate. Dihydrofolate + NADP+ <=> Folate + NADPH + H+ (R02236, EC 1.5.1.3). Catalysed by dihydrofolate reductase: DO74_506.
  Thiamine => 5-(2-Hydroxyethyl)-4-methylthiazole + 4-Amino-5-hydroxymethyl-2-methylpyrimidine. Thiamine + H2O <=> 4-Amino-5-hydroxymethyl-2-methylpyrimidine + 5-(2-Hydroxyethyl)-4-methylthiazole + H+ (R02133, EC 3.5.99.2). Catalysed by thiaminase (transcriptional activator TenA): tenA (DO74_1658).
  4-Amino-5-hydroxymethyl-2-methylpyrimidine => 4-Amino-2-methyl-5-(phosphooxymethyl)pyrimidine. ATP + 4-Amino-5-hydroxymethyl-2-methylpyrimidine <=> ADP + 4-Amino-2-methyl-5-(phosphooxymethyl)pyrimidine (R03471, EC 2.7.1.49). Catalysed by hydroxymethylpyrimidine/phosphomethylpyrimidine kinase: thiD.
  Enzyme N6-(dihydrolipoyl)lysine <=> Enzyme N6-(lipoyl)lysine. Enzyme N6-(dihydrolipoyl)lysine + NAD+ <=> Enzyme N6-(lipoyl)lysine + NADH + H+ (R07618, EC 1.8.1.4). Catalysed by dihydrolipoyl dehydrogenase: lpdA (DO74_26), lpdA (DO74_3095), lpdA (DO74_758).
  Pyridoxal <=> Pyridoxal phosphate. ATP + Pyridoxal <=> ADP + Pyridoxal phosphate (R00174, EC 2.7.1.35). Catalysed by pyridoxine kinase: DO74_112.
  L-Methionine => S-Adenosyl-L-methionine. Orthophosphate + Diphosphate + S-Adenosyl-L-methionine <=> ATP + L-Methionine + H2O (R00177, EC 2.5.1.6). Catalysed by S-adenosylmethionine synthetase: metK (DO74_1887).
  Nicotinamide => Nicotinate. Nicotinamide + H2O <=> Nicotinate + Ammonia (R01268, EC 3.5.1.19). Catalysed by nicotinamidase/pyrazinamidase: DO74_443.
  Nicotinate => Nicotinate D-ribonucleotide. Nicotinate D-ribonucleotide + Diphosphate + ADP + Orthophosphate <=> Nicotinate + 5-Phospho-alpha-D-ribose 1-diphosphate + ATP + H2O + H+ (R01724, EC 6.3.4.21). Catalysed by nicotinate phosphoribosyltransferase: pncB (DO74_1752).
  Cob(I)alamin => Cobamide coenzyme. ATP + Cob(I)alamin <=> Triphosphate + Cobamide coenzyme (R01492, EC 2.5.1.17). Catalysed by cob(I)alamin adenosyltransferase: DO74_2064; cob(I)alamin adenosyltransferase: cobO.
  Pyridoxine <=> Pyridoxine phosphate. ATP + Pyridoxine <=> ADP + Pyridoxine phosphate (R01909, EC 2.7.1.35). Catalysed by pyridoxine kinase: DO74_112.
  L-Cysteine => [Enzyme]-S-sulfanylcysteine. [Enzyme]-cysteine + L-Cysteine <=> [Enzyme]-S-sulfanylcysteine + L-Alanine (R07460, EC 2.8.1.7). Catalysed by cysteine desulfurase: DO74_954.
  Reduced FMN => Dimethylbenzimidazole. Reduced FMN + Oxygen <=> Dimethylbenzimidazole + D-Erythrose 4-phosphate + H2O (R09083, EC 1.13.11.79). Catalysed by 5,6-dimethylbenzimidazole synthase: bluB (DO74_2595).
  7,8-Dihydrobiopterin => Tetrahydrobiopterin. Tetrahydrobiopterin + NADP+ <=> 7,8-Dihydrobiopterin + NADPH + H+ (R11765, EC 1.5.1.3). Catalysed by dihydrofolate reductase: DO74_506.
  THF-polyglutamate <=> THF-polyglutamate. ATP + THF-polyglutamate(n) + L-Glutamate <=> ADP + Orthophosphate + THF-polyglutamate(n+1) (R04241, EC 6.3.2.17). Catalysed by dihydrofolate synthase / folylpolyglutamate synthase: folC.

Other genes on the map
  DO74_2175: SCP-2 sterol transfer family protein [K24843]

Modules complete in this genome
  Tetrahydrofolate biosynthesis, GTP => THF (M00126)
  Adenine ribonucleotide biosynthesis, IMP => ADP,ATP (M00049)
  Pyrimidine ribonucleotide biosynthesis, UMP => UDP/UTP,CDP/CTP (M00052)
  Glutathione biosynthesis, glutamate => glutathione (M00118)
  Coenzyme A biosynthesis, pantothenate => CoA (M00120)
  Biotin biosynthesis, pimeloyl-ACP/CoA => biotin (M00123)
  Lipoic acid biosynthesis, plants and bacteria, octanoyl-ACP => dihydrolipoyl-E2/H (M00881)
  Molybdenum cofactor biosynthesis, GTP => molybdenum cofactor (M00880)
